Cardiolipin Biosynthesis CL(15:0/16:0/a-17:0/i-21:0) (PW206499)

Organism: Homo sapiens
Category: Metabolic

Description
Cardiolipin (CL) is an important component of the inner mitochondrial membrane where it constitutes about 20% of the total lipid composition. It is essential for the optimal function of numerous enzymes that are involved in mitochondrial energy metabolism (Wikipedia). Cardiolipin biosynthesis occurs mainly in the mitochondria, but there also exists an alternative synthesis route for CDP-diacylglycerol that takes place in the endoplasmic reticulum. This second route may supplement this pathway. All membrane-localized enzymes are coloured dark green in the image. First, dihydroxyacetone phosphate (or glycerone phosphate) from glycolysis is used by the cytosolic enzyme glycerol-3-phosphate dehydrogenase [NAD(+)] to synthesize sn-glycerol 3-phosphate. Second, the mitochondrial outer membrane enzyme glycerol-3-phosphate acyltransferase esterifies an acyl-group to the sn-1 position of sn-glycerol 3-phosphate to form 1-acyl-sn-glycerol 3-phosphate (lysophosphatidic acid or LPA). Third, the enzyme 1-acyl-sn-glycerol-3-phosphate acyltransferase converts LPA into phosphatidic acid (PA or 1,2-diacyl-sn-glycerol 3-phosphate) by esterifying an acyl-group to the sn-2 position of the glycerol backbone. PA is then transferred to the inner mitochondrial membrane to continue cardiolipin synthesis. Fourth, magnesium-dependent phosphatidate cytidylyltransferase catalyzes the conversion of PA into CDP-diacylglycerol. Fifth, CDP-diacylglycerol--glycerol-3-phosphate 3-phosphatidyltransferase synthesizes phosphatidylglycerophosphate (PGP). Sixth, phosphatidylglycerophosphatase and protein-tyrosine phosphatase dephosphorylates PGP to form phosphatidylglycerol (PG). Last, cardiolipin synthase catalyzes the synthesis of cardiolipin by transferring a phosphatidyl group from a second CDP-diacylglycerol to PG. It requires a divalent metal cation cofactor.

Proteins
Glycerol-3-phosphate dehydrogenase [NAD(+)], cytoplasmic (GPD1, P21695); 1-Acyl-sn-glycerol-3-phosphate acyltransferase epsilon (AGPAT5, Q9NUQ2); Phosphatidate cytidylyltransferase 2 (CDS2, O95674); CDP-diacylglycerol--glycerol-3-phosphate 3-phosphatidyltransferase, mitochondrial (PGS1, Q32NB8); Phosphatidylglycerophosphatase and protein-tyrosine phosphatase 1 (PTPMT1, Q8WUK0); Cardiolipin synthase (CRLS1, Q9UJA2); Glycerol-3-phosphate acyltransferase

Genes in the diagram
GPAM

Metabolites
CDP-DG(15:0/16:0); CDP-DG(a-17:0/i-21:0); Coenzyme A; Cytidine monophosphate; Cytidine triphosphate; Dihydroxyacetone phosphate; Glycerol 3-phosphate; Hydrogen Ion; LysoPA(15:0/0:0); NAD; NADH; PA(15:0/16:0); Pentadecanoyl-CoA; PG(16:0/16:0); PGP(15:0/16:0); Phosphate; Pyrophosphate; Water

Reactions among these elements
1. Dihydroxyacetone phosphate + NADH => Glycerol 3-phosphate + NAD; enzyme: Glycerol-3-phosphate dehydrogenase [NAD(+)], cytoplasmic (GPD1)
2. CDP-DG(15:0/16:0) + Glycerol 3-phosphate => PGP(15:0/16:0) + Cytidine monophosphate; enzyme: CDP-diacylglycerol--glycerol-3-phosphate 3-phosphatidyltransferase, mitochondrial
3. Pentadecanoyl-CoA + Glycerol 3-phosphate => Coenzyme A + LysoPA(15:0/0:0); enzyme: Glycerol-3-phosphate acyltransferase (GPAM), glycerol-3-phosphate acyltransferase

References
PMID 16678169, PMID 21173190, PMID 22409430, PMID 18238778